# De Novo Triacylglycerol Biosynthesis TG(22:0/a-15:0/i-22:0) (SMP0102632, PW103672)

Organism: Mus musculus
Category: Metabolic

## Summary
A triglyceride (TG, triacylglycerol, TAG, or triacylglyceride) is an ester derived from glycerol and three fatty acids. Triglycerides are the main constituents of body fat in humans and other animals, as well as vegetable fat. They are also present in the blood to enable the bidirectional transference of adipose fat and blood glucose from the liver, and are a major component of human skin oils (Wikipedia). De novo biosynthesis of triglycerides is also known as the phosphatidic acid pathway, and it is mainly associated with the liver and adipose tissue. All membrane-localized enzymes are coloured dark green in the image. First, dihydroxyacetone phosphate (or glycerone phosphate) from glycolysis is used by the cytosolic enzyme glycerol-3-phosphate dehydrogenase [NAD(+)] to synthesize sn-glycerol 3-phosphate. Second, the mitochondrial outer membrane enzyme glycerol-3-phosphate acyltransferase esterifies an acyl-group to the sn-1 position of sn-glycerol 3-phosphate to form 1-acyl-sn-glycerol 3-phosphate (lysophosphatidic acid or LPA). The next three steps are localized to the endoplasmic reticulum membrane. The enzyme 1-acyl-sn-glycerol-3-phosphate acyltransferase converts LPA into phosphatidic acid (1,2-diacyl-sn-glycerol 3-phosphate) by esterifying an acyl-group to the sn-2 position of the glycerol backbone. Next, magnesium-dependent phosphatidate phosphatase catalyzes the conversion of phosphatidic acid into diacylglycerol. Last, the enzyme diacylglycerol O-acyltransferase synthesizes triacylglycerol from diacylglycerol and a fatty acyl-CoA.

## Reactions
1. NADH + Dihydroxyacetone phosphate + Hydrogen Ion => NAD + Glycerol 3-phosphate; catalyst: Glycerol-3-phosphate dehydrogenase [NAD(+)], cytoplasmic (Gpd1)
2. Docosanoyl-CoA + Glycerol 3-phosphate => Coenzyme A + LPA(22:0/0:0); catalyst: Glycerol-3-phosphate acyltransferase 1, mitochondrial (Gpam)
3. Transport: LPA(22:0/0:0) [Mitochondrial Outer Membrane] => LPA(22:0/0:0) [Endoplasmic Reticulum Membrane]
4. Anteisopentadecanoyl-CoA + LPA(22:0/0:0) => Coenzyme A + PA(22:0/a-15:0); catalyst: 1-acyl-sn-glycerol-3-phosphate acyltransferase beta (Agpat2)
5. Water + PA(22:0/a-15:0) => DG(22:0/a-15:0/0:0) + Phosphate; catalyst: Phosphatidate phosphatase LPIN1 (Lpin1)
6. Isodocosanoyl-CoA + DG(22:0/a-15:0/0:0) => Coenzyme A + TG(22:0/a-15:0/i-22:0); catalyst: Diacylglycerol O-acyltransferase 1 (Dgat1)

## Linked pathways
Glycolysis via Dihydroxyacetone phosphate

## Proteins
Diacylglycerol O-acyltransferase 1 (Dgat1, Q9Z2A7); Glycerol-3-phosphate acyltransferase 1, mitochondrial (Gpam, Q61586); Phosphatidate phosphatase LPIN1 (Lpin1, Q91ZP3); 1-acyl-sn-glycerol-3-phosphate acyltransferase beta (Agpat2, Q8K3K7); Glycerol-3-phosphate dehydrogenase [NAD(+)], cytoplasmic (Gpd1, P13707)

## Metabolites
Anteisopentadecanoyl-CoA; Coenzyme A; DG(22:0/a-15:0/0:0); Dihydroxyacetone phosphate; Docosanoyl-CoA; Glycerol 3-phosphate; Hydrogen Ion; Isodocosanoyl-CoA; LPA(22:0/0:0); NAD; NADH; PA(22:0/a-15:0); Phosphate; TG(22:0/a-15:0/i-22:0); Water